GCA_030284685.1 (dienerlab/2026_strain_course): cholesterol degradation to androstenedione I (cholesterol oxidase)
Organism: an organism or community that the file does not name
19 reactions.

1. Succinyl-CoA:acetyl-CoA C-acyltransferase (rxn00598_c0), EC 2.3.1.16, 2.3.1.9
   CoA + 3-Oxoadipyl-CoA → Acetyl-CoA + Succinyl-CoA  (cytosol)
   KEGG R00829; MetaNetX MNXR94967

2. acetyl-CoA:propanoyl-CoA 2-C-acetyltransferase (rxn00676_c0), EC 2.3.1.16, 2.3.1.9
   Acetyl-CoA + Propionyl-CoA ⇌ CoA + 2-Methylacetoacetyl-CoA  (cytosol)
   KEGG R00927; MetaNetX MNXR95195

3. butanoyl-CoA:acetyl-CoA C-butanoyltransferase (rxn00874_c0), EC 2.3.1.16, 2.3.1.9
   Acetyl-CoA + Butyryl-CoA ⇌ CoA + 3-Oxohexanoyl-CoA  (cytosol)
   KEGG R01177; MetaNetX MNXR95196

4. Octanoyl-CoA:acetyl-CoA C-acyltransferase (rxn02680_c0), EC 2.3.1.16, 2.3.1.9
   Acetyl-CoA + Octanoyl-CoA ⇌ CoA + 3-Oxodecanoyl-CoA  (cytosol)
   KEGG R03778; MetaNetX MNXR95198

5. myristoyl-CoA:acetylCoA C-myristoyltransferase (rxn02804_c0), EC 2.3.1.16, 2.3.1.9
   Acetyl-CoA + Myristoyl-CoA ⇌ CoA + 3-Oxopalmitoyl-CoA  (cytosol)
   KEGG R03991; MetaNetX MNXR95203

6. Decanoyl-CoA:acetyl-CoA C-acyltransferase (rxn03243_c0), EC 2.3.1.16, 2.3.1.9
   Acetyl-CoA + Decanoyl-CoA ⇌ CoA + 3-Oxododecanoyl-CoA  (cytosol)
   KEGG R04742; MetaNetX MNXR95200

7. Hexanoyl-CoA:acetyl-CoA C-acyltransferase (rxn03248_c0), EC 2.3.1.16, 2.3.1.9
   Acetyl-CoA + Hexanoyl-CoA ⇌ CoA + 3-Oxooctanoyl-CoA  (cytosol)
   KEGG R04747; MetaNetX MNXR109092

8. rxn03796 (rxn03796_c0), EC 2.3.1.16, 2.3.1.9
   CoA + Benzoyl acetyl-CoA ⇌ H+ + Acetyl-CoA + Benzoyl-CoA  (cytosol)
   KEGG R05506; MetaNetX MNXR109642

9. Acyl-CoA:acetyl-CoA C-acyltransferase (rxn05831_c0), EC 2.3.1.16, 2.3.1.9
   Acetyl-CoA + Acyl-CoA ⇌ CoA + 3-Oxoacyl-CoA  (cytosol)
   KEGG R00391; MetaNetX MNXR100928

10. Lauroyl-CoA:acetyl-CoA C-acyltransferase (rxn06510_c0), EC 2.3.1.16, 2.3.1.9
   Acetyl-CoA + Lauroyl-CoA ⇌ CoA + 3-Oxotetradecanoyl-CoA  (cytosol)
   KEGG R03858; MetaNetX MNXR95201

11. rxn07681 (rxn07681_c0), EC 2.3.1.16, 2.3.1.9
   Acetyl-CoA + OPC6-CoA ⇌ CoA + 3-Oxo-OPC8-CoA  (cytosol)
   KEGG R07891; MetaNetX MNXR111474

12. rxn07685 (rxn07685_c0), EC 2.3.1.16, 2.3.1.9
   Acetyl-CoA + OPC4-CoA ⇌ CoA + 3-Oxo-OPC6-CoA  (cytosol)
   KEGG R07895; MetaNetX MNXR111478

13. rxn07689 (rxn07689_c0), EC 2.3.1.16, 2.3.1.9
   Acetyl-CoA + (+)-7-Isojasmonic acid CoA ⇌ CoA + 3-Oxo-OPC4-CoA  (cytosol)
   KEGG R07899; MetaNetX MNXR111482

14. rxn07727 (rxn07727_c0), EC 2.3.1.16, 2.3.1.9
   Acetyl-CoA + (4Z,7Z,10Z,13Z,16Z,19Z)-Docosahexaenoyl-CoA ⇌ CoA + (6Z,9Z,12Z,15Z,18Z,21Z)-3-Oxotetracosahexa-6,9,12,15,18,21-enoyl-CoA  (cytosol)
   KEGG R07937; MetaNetX MNXR111520

15. rxn07743 (rxn07743_c0), EC 2.3.1.16, 2.3.1.9
   Acetyl-CoA + (4Z,7Z,10Z,13Z,16Z)-Docosapentaenoyl-CoA ⇌ CoA + (6Z,9Z,12Z,15Z,18Z)-3-Oxotetracosapenta-6,9,12,15,18-enoyl-CoA  (cytosol)
   KEGG R07953; MetaNetX MNXR111536

16. 7-methyl-3-oxo-6-octenoyl-CoA:acetyl-CoA C-acyltransferase (rxn07880_c0), EC 2.3.1.16, 2.3.1.9
   CoA + 7-Methyl-3-oxo-6-octenoyl-CoA ⇌ Acetyl-CoA + 5-Methylhex-4-enoyl-CoA  (cytosol)
   KEGG R08091; MetaNetX MNXR111670

17. 3-methylcrotonyl-CoA:acetyl-CoA C-acyltransferase (rxn07884_c0), EC 2.3.1.16, 2.3.1.9
   CoA + 5-Methyl-3-oxo-4-hexenoyl-CoA ⇌ H+ + Acetyl-CoA + Dimethylacryloyl-CoA  (cytosol)
   KEGG R08095; MetaNetX MNXR111674

18. acetyl-CoA C-acyltransferase, putative / 3-ketoacyl-CoA thiolase, putative (rxn03288_c0), EC 2.3.1.16, 2.3.1.9
   CoA + 3alpha,7alpha-Dihydroxy-5beta-24-oxocholestanoyl-CoA → Propionyl-CoA + Chenodeoxyglycocholoyl-CoA  (cytosol)

19. 3-ketoacyl-CoA thiolase (rxn08767_c0), EC 2.3.1.16, 2.3.1.9
   CoA + 3-Oxostearoyl-CoA → H+ + Acetyl-CoA + Palmitoyl-CoA  (cytosol)